One subsystem of model_rhoda_gf2 (baliga-lab/3H11_R12_SynCom), a genome-scale metabolic model of an organism or community that the file does not name: 3 reactions and 2 genes.
The model file names no subsystems; reactions are grouped by the subsystem or pathway that their identifiers have in BiGG, VMH, KEGG or MetaCyc, so a group may be only a fragment of its pathway.

1. UDP-N-acetylmuramate:L-alanine ligase (ADP-forming), EC 6.3.2.8
   ATP + L-Alanine + UDP-MurNAc => ADP + Phosphate + H+ + UDP-N-acetylmuramoyl-L-alanine  (cytosol)
   Genes: FW510-R12_contig_1_3198

2. UDP-N-acetylmuramoyl-L-alanine:D-glutamate ligase(ADP-forming), EC 6.3.2.9
   ATP + D-Glutamate + UDP-N-acetylmuramoyl-L-alanine => ADP + Phosphate + H+ + UDP-N-acetylmuramoyl-L-alanyl-D-glutamate  (cytosol)
   Genes: FW510-R12_contig_1_3134

3. glutamate racemase, EC 5.1.1.3
   L-Glutamate => D-Glutamate  (cytosol)

Genes: FW510-R12_contig_1_3198, FW510-R12_contig_1_3134

Subsystem: D-Glutamine and D-glutamate metabolism